A KEGG organism pathway
Organism: Staphylococcus muscae (Prokaryotes > Bacteria > Bacilli > Staphylococcus)
Derived from the reference map by orthology, which does not show that the pathway is active here.
Only part of this genome's gene assignments is listed here.

[Reactions]
* Catechol => 2-Hydroxymuconate semialdehyde. Catechol + Oxygen <=> 2-Hydroxymuconate semialdehyde (R00816, EC 1.13.11.2). Catalysed by catechol 2,3-dioxygenase: C7J88_09310.
* 2-Hydroxymuconate <=> gamma-Oxalocrotonate (R03966, EC 5.3.2.6). Catalysed by 4-oxalocrotonate tautomerase: C7J88_02990.
* 2-Hydroxy-2,4-pentadienoate => 4-Hydroxy-2-oxopentanoate. 2-Hydroxy-2,4-pentadienoate + H2O <=> 4-Hydroxy-2-oxopentanoate (R02601, EC 4.2.1.80). Catalysed by 2-keto-4-pentenoate hydratase: C7J88_07000.
* 4-Methylcatechol => 2-Hydroxy-5-methyl-cis,cis-muconic semialdehyde. 4-Methylcatechol + Oxygen <=> 2-Hydroxy-5-methyl-cis,cis-muconic semialdehyde (R05295, EC 1.13.11.2). Catalysed by catechol 2,3-dioxygenase: C7J88_09310.
* 2-Hydroxy-5-methyl-cis,cis-muconate <=> 2-Oxo-5-methyl-cis-muconate (R05389, EC 5.3.2.6). Catalysed by 4-oxalocrotonate tautomerase: C7J88_02990.
* 2,3-Dihydroxytoluene => 2-Hydroxy-6-keto-2,4-heptadienoate. 2,3-Dihydroxytoluene + Oxygen <=> 2-Hydroxy-6-keto-2,4-heptadienoate (R04089, EC 1.13.11.2). Catalysed by catechol 2,3-dioxygenase: C7J88_09310.
* 3-Vinylcatechol => 2-Hydroxy-6-oxoocta-2,4,7-trienoate. 3-Vinylcatechol + Oxygen <=> 2-Hydroxy-6-oxoocta-2,4,7-trienoate (R05404, EC 1.13.11.2). Catalysed by catechol 2,3-dioxygenase: C7J88_09310.
* 1-Hydroxymethylnaphthalene => 1-Naphthaldehyde. 1-Hydroxymethylnaphthalene + NAD+ <=> 1-Naphthaldehyde + NADH + H+ (R06917, EC 1.1.1.1). Catalysed by alcohol dehydrogenase, propanol-preferring: C7J88_04435.
* (2-Naphthyl)methanol => 2-Naphthaldehyde. (2-Naphthyl)methanol + NAD+ <=> 2-Naphthaldehyde + NADH + H+ (R06927, EC 1.1.1.1). Catalysed by alcohol dehydrogenase, propanol-preferring: C7J88_04435.

The pathway described above: Degradation of aromatic compounds - Staphylococcus muscae
KEGG pathway smus01220
Class: Pathway map
